Escherichia_45 (cgj-tang/MAMBO_MCMC_run): Phenylpropanoid biosynthesis
Organism: Escherichia coli O55:H7 str. CB9615
4 reactions and 1 gene.
The model file names no subsystems; reactions are grouped by the subsystem or pathway that their identifiers have in BiGG, VMH, KEGG or MetaCyc, so a group may be only a fragment of its pathway.

reaction | equation | compartment | EC | gene rule | PMID
sinapoyl aldehyde:NAD oxidoreductase | H2O + NAD + Sinapaldehyde ⇌ NADH + 2 H+ + Sinapate | cytosol_0 | 1.2.1.68 | fig|701177.3.peg.1469 | -
sinapoyl aldehyde:NADP oxidoreductase | H2O + NADP + Sinapaldehyde ⇌ NADPH + 2 H+ + Sinapate | cytosol_0 | 1.2.1.68 | fig|701177.3.peg.1469 | -
Coniferyl aldehyde:NAD oxidoreductase | H2O + NAD + Ferulaldehyde ⇌ NADH + 2 H+ + Ferulate | cytosol_0 | 1.2.1.68 | fig|701177.3.peg.1469 | -
Coniferyl aldehyde:NADP oxidoreductase | H2O + NADP + Ferulaldehyde ⇌ NADPH + 2 H+ + Ferulate | cytosol_0 | 1.2.1.68 | fig|701177.3.peg.1469 | -